AGORA2 Streptococcus sanguinis SK72: Peptide metabolism
Organism: Streptococcus sanguinis SK72
19 reactions and 4 genes.

1. alpha-Amino-acid-ester aminoacylhydrolase (AAEAAH)
   alpha-Amino acid ester + H2O ⇌ alpha-Amino acid + H+ + alcohol  (cytosol)
   Genes: WP_002903779.1

2. Hydrolysis of L-alanyl-L-aspartate (ALAASP1c), EC 3.4.11.23
   L-alanyl-L-aspartate + H2O ⇌ L-alanine + L-aspartate  (cytosol)
   Genes: (HMPREF9381_RS04915 or WP_002904911.1) or HMPREF9381_RS09865
   MetaNetX MNXR63966

3. Hydrolysis of L-alanyl-L-glutamine (ALAGLN1c), EC 3.4.11.23
   L-alanyl-L-glutamine + H2O ⇌ L-alanine + L-glutamine  (cytosol)
   Genes: (WP_002904911.1 or HMPREF9381_RS04915) or HMPREF9381_RS09865
   MetaNetX MNXR63967

4. Hydrolysis of L-alanyl-L-glutamate (ALAGLU1c), EC 3.4.11.23
   L-alanyl-L-glutamate + H2O ⇌ L-alanine + L-glutamate  (cytosol)
   Genes: (WP_002904911.1 or HMPREF9381_RS04915) or HMPREF9381_RS09865
   MetaNetX MNXR46338

5. Hydrolysis of L-alanylglycine (ALAGLY1c), EC 3.4.11.23
   L-alanylglycine + H2O ⇌ L-alanine + Glycine  (cytosol)
   Genes: (HMPREF9381_RS04915 or WP_002904911.1) or HMPREF9381_RS09865
   MetaNetX MNXR63968

6. Hydrolysis of L-alanyl-L-histidine (ALAHIS1c), EC 3.4.11.23
   L-alanyl-L-histidine + H2O ⇌ L-alanine + L-histidine  (cytosol)
   Genes: (WP_002904911.1 or HMPREF9381_RS04915) or HMPREF9381_RS09865
   MetaNetX MNXR63969

7. Hydrolysis of L-alanyl-L-leucine (ALALEU1c), EC 3.4.11.23
   L-alanyl-L-leucine + H2O ⇌ L-alanine + L-leucine  (cytosol)
   Genes: (WP_002904911.1 or HMPREF9381_RS04915) or HMPREF9381_RS09865
   MetaNetX MNXR14387

8. Hydrolysis of L-alanyl-L-threonine (ALATHR1c), EC 3.4.11.23
   L-alanyl-L-threonine + H2O ⇌ L-alanine + L-threonine  (cytosol)
   Genes: (HMPREF9381_RS04915 or WP_002904911.1) or HMPREF9381_RS09865
   MetaNetX MNXR80879

9. Hydrolysis of L-methionyl-L-alanine (METALA1c), EC 3.4.11.23
   H2O + L-methionyl-L-alanine ⇌ L-alanine + L-methionine  (cytosol)
   Genes: (WP_002904911.1 or HMPREF9381_RS04915) or HMPREF9381_RS09865
   MetaNetX MNXR80876

10. Hydrolysis of Glycyl-L-methionine (GLYMET1c), EC 3.4.11.23
   Glycyl-L-methionine + H2O ⇌ Glycine + L-methionine  (cytosol)
   Genes: (HMPREF9381_RS04915 or WP_002904911.1) or HMPREF9381_RS09865
   MetaNetX MNXR63965

11. Hydrolysis of Glycyl-L-asparagine (GLYASN1c), EC 3.4.11.23
   Glycyl-L-asparagine + H2O ⇌ L-asparagine + Glycine  (cytosol)
   Genes: (WP_002904911.1 or HMPREF9381_RS04915) or HMPREF9381_RS09865
   MetaNetX MNXR63971

12. Hydrolysis of Glycyl-L-aspartate (GLYASP1c), EC 3.4.11.23
   Glycyl-L-aspartate + H2O ⇌ L-aspartate + Glycine  (cytosol)
   Genes: (HMPREF9381_RS04915 or WP_002904911.1) or HMPREF9381_RS09865
   MetaNetX MNXR63975

13. Hydrolysis of Glycyl-L-glutamine (GLYGLN1c), EC 3.4.11.23
   Glycyl-L-glutamine + H2O ⇌ L-glutamine + Glycine  (cytosol)
   Genes: (HMPREF9381_RS04915 or WP_002904911.1) or HMPREF9381_RS09865
   MetaNetX MNXR63972

14. Hydrolysis of Glycyl-L-glutamate (GLYGLU1c), EC 3.4.11.23
   Glycyl-L-glutamate + H2O ⇌ L-glutamate + Glycine  (cytosol)
   Genes: (WP_002904911.1 or HMPREF9381_RS04915) or HMPREF9381_RS09865
   MetaNetX MNXR63973

15. Hydrolysis of Glycylleucine (GLYLEUHYDROc), EC 3.4.11.2
   Glycylleucine + H2O ⇌ Glycine + L-leucine  (cytosol)
   Genes: (HMPREF9381_RS04915 or WP_002904911.1) or HMPREF9381_RS09865
   MetaNetX MNXR100349

16. Hydrolysis of Glycylphenylalanine (GLYPHEHYc), EC 3.4.11.2
   Glycylphenylalanine + H2O ⇌ Glycine + L-phenylalanine  (cytosol)
   Genes: (HMPREF9381_RS04915 or WP_002904911.1) or HMPREF9381_RS09865
   MetaNetX MNXR100357

17. Hydrolysis of Prolylglycine (GLYPROPRO1c), EC 3.4.13.18
   Glycylproline + H2O ⇌ Glycine + L-proline  (cytosol)
   Genes: (WP_002904911.1 or HMPREF9381_RS04915) or HMPREF9381_RS09865
   MetaNetX MNXR100360

18. Hydrolysis of Glycyl-L-tyrosine (GLYTYR1c), EC 3.4.11.23
   Glycyl-L-tyrosine + H2O ⇌ Glycine + L-tyrosine  (cytosol)
   Genes: (HMPREF9381_RS04915 or WP_002904911.1) or HMPREF9381_RS09865
   MetaNetX MNXR29607

19. Gly-Cys aminopeptidase (AMPTASEGC)
   Gly-Cys + H2O → L-cysteine + Glycine  (cytosol)
   Genes: (WP_002904911.1 or HMPREF9381_RS04915) or HMPREF9381_RS09865
   MetaNetX MNXR29604